pyrimidine deoxyribonucleosides degradation in an organism or community that the file does not name
Subsystem of GCA_000024945.1 (dienerlab/2026_strain_course), a genome-scale metabolic model of an organism or community that the file does not name. It holds 10 reactions and 2 genes.

1. thymidine:phosphate deoxy-alpha-D-ribosyltransferase, EC 2.4.2.2, 2.4.2.4
   Phosphate + Thymidine <=> Thymine + deoxyribose-1-phosphate  (cytosol)
   Genes: CP001820_1_409

2. Deoxyguanosine:orthophosphate ribosyltransferase, EC 2.4.2.2, 2.4.2.4
   Phosphate + Deoxyguanosine <=> Guanine + deoxyribose-1-phosphate  (cytosol)
   Genes: CP001820_1_409 or CP001820_1_950

3. deoxyuridine:orthophosphate 2-deoxy-D-ribosyltransferase, EC 2.4.2.2, 2.4.2.4
   Phosphate + Deoxyuridine <=> Uracil + deoxyribose-1-phosphate  (cytosol)
   Genes: CP001820_1_409 or CP001820_1_950

4. Uridine:phosphate alpha-D-ribosyltransferase, EC 2.4.2.2, 2.4.2.4
   Phosphate + Uridine <=> Uracil + Ribose 1-phosphate  (cytosol)
   Genes: CP001820_1_409

5. Cytidine:orthophosphate alpha-D-ribosyltransferase, EC 2.4.2.2, 2.4.2.4
   Phosphate + Cytidine <=> Ribose 1-phosphate + Cytosine  (cytosol)
   Genes: CP001820_1_409

6. 5-fluorouridine:phosphate alpha-D-ribosyltransferase, EC 2.4.2.3, 2.4.2.2
   Ribose 1-phosphate + 5-FU <=> Phosphate + 5-Fluorouridine  (cytosol)
   Genes: CP001820_1_409

7. Deoxyinosine:orthophosphate ribosyltransferase, EC 2.4.2.2, 2.4.2.4
   Phosphate + Deoxyinosine <=> HYXN + deoxyribose-1-phosphate  (cytosol)
   Genes: CP001820_1_409 or CP001820_1_950

8. 5-fluorodeoxyuridine:phosphate deoxy-alpha-D-ribosyltransferase, EC 2.4.2.2, 2.4.2.4
   deoxyribose-1-phosphate + 5-FU <=> Phosphate + Floxuridine  (cytosol)
   Genes: CP001820_1_409

9. Pyrimidine-nucleoside:orthophosphate alpha-D-ribosyltransferase, EC 2.4.2.2, 2.4.2.4
   Phosphate + N-D-Ribosylpyrimidine => H+ + Ribose 1-phosphate + Pyrimidine  (cytosol)
   Genes: CP001820_1_409

10. 5'-deoxy-5-fluorouridine:phosphate deoxy-alpha-D-ribosyltransferase, EC 2.4.2.2, 2.4.2.4
   Phosphate + Doxifluridine <=> 5-FU + 5-Deoxyribose-1-phosphate  (cytosol)
   Genes: CP001820_1_409